Fatty acid elongation in bacterium LF-3
Subsystem of 1504823.0 (lanl/friendlyNets), a genome-scale metabolic model of bacterium LF-3. It holds 13 reactions and 2 genes.
The model file names no subsystems; reactions are grouped by the subsystem or pathway that their identifiers have in BiGG, VMH, KEGG or MetaCyc, so a group may be only a fragment of its pathway.

reaction | equation | compartment | EC | gene rule | PMID
rxn03248_c0: Hexanoyl-CoA:acetyl-CoA C-acyltransferase | Hexanoyl-CoA + Acetyl-CoA <=> 3-Oxooctanoyl-CoA + CoA | cytosol | 2.3.1.16 | MDA1353176.1 | -
rxn03245_c0: (S)-Hydroxydecanoyl-CoA hydro-lyase | (S)-Hydroxydecanoyl-CoA <=> (2E)-Decenoyl-CoA + H2O | cytosol | 4.2.1.17, 4.2.1.74 | MDA1353177.1 | -
rxn02911_c0: (S)-3-Hydroxydodecanoyl-CoA hydro-lyase | (S)-3-Hydroxydodecanoyl-CoA <=> H2O + (2E)-Dodecenoyl-CoA | cytosol | 4.2.1.17, 4.2.1.74 | MDA1353177.1 | -
rxn03240_c0: (S)-3-Hydroxyhexadecanoyl-CoA hydro-lyase | (S)-3-Hydroxyhexadecanoyl-CoA <=> (2E)-Hexadecenoyl-CoA + H2O | cytosol | 4.2.1.17, 4.2.1.74 | MDA1353177.1 | -
rxn02680_c0: Octanoyl-CoA:acetyl-CoA C-acyltransferase | Acetyl-CoA + Octanoyl-CoA <=> 3-Oxodecanoyl-CoA + CoA | cytosol | 2.3.1.16 | MDA1353176.1 or MDA1353176.1 | -
rxn02804_c0: myristoyl-CoA:acetylCoA C-myristoyltransferase | Acetyl-CoA + Myristoyl-CoA <=> 3-Oxopalmitoyl-CoA + CoA | cytosol | 2.3.1.155, 2.3.1.16 | MDA1353176.1 | -
rxn03247_c0: (S)-Hydroxyoctanoyl-CoA hydro-lyase | (S)-Hydroxyoctanoyl-CoA <=> H2O + (2E)-Octenoyl-CoA | cytosol | 4.2.1.17, 4.2.1.74 | MDA1353177.1 | -
rxn03243_c0: Decanoyl-CoA:acetyl-CoA C-acyltransferase | Acetyl-CoA + Decanoyl-CoA <=> 3-Oxododecanoyl-CoA + CoA | cytosol | 2.3.1.16 | MDA1353176.1 or MDA1353176.1 | -
rxn03249_c0: (S)-Hydroxyhexanoyl-CoA:NAD+ oxidoreductase | (S)-Hydroxyhexanoyl-CoA + NAD <=> 3-Oxohexanoyl-CoA + NADH + H+ | cytosol | 1.1.1.211, 1.1.1.35 | MDA1353177.1 | -
rxn00874_c0: butanoyl-CoA:acetyl-CoA C-butanoyltransferase | Acetyl-CoA + Butyryl-CoA <=> CoA + 3-Oxohexanoyl-CoA | cytosol | 2.3.1.16, 2.3.1.9 | MDA1353176.1 or MDA1353176.1 | -
rxn03241_c0: (S)-3-Hydroxytetradecanoyl-CoA hydro-lyase | (S)-3-Hydroxytetradecanoyl-CoA <=> H2O + (2E)-Tetradecenoyl-CoA | cytosol | 4.2.1.17, 4.2.1.74 | MDA1353177.1 | -
rxn03250_c0: (S)-Hydroxyhexanoyl-CoA hydro-lyase | (S)-Hydroxyhexanoyl-CoA <=> H2O + (2E)-Hexenoyl-CoA | cytosol | 4.2.1.-, 4.2.1.17, 4.2.1.74 | MDA1353177.1 | -
rxn06510_c0: Lauroyl-CoA:acetyl-CoA C-acyltransferase | Acetyl-CoA + Lauroyl-CoA <=> 3-Oxotetradecanoyl-CoA + CoA | cytosol | 2.3.1.16 | MDA1353176.1 or MDA1353176.1 | -